One subsystem of 390333.13 (Tjmoutinho/Lactobacillus), a genome-scale metabolic model of Lactobacillus delbrueckii subsp. bulgaricus ATCC 11842 = JCM 1002: 4 reactions and 15 genes.
The model file names no subsystems; reactions are grouped by the subsystem or pathway that their identifiers have in BiGG, VMH, KEGG or MetaCyc, so a group may be only a fragment of its pathway.

- H+ + L-Tyrosine => CO2 + Tyramine in the cytosol. L-tyrosine carboxy-lyase (tyramine-forming) (EC 4.1.1.25, 4.1.1.28), encoded by 390333_._13_._peg_._298.
- H+ + L-Dopa <=> CO2 + Dopamine in the cytosol. 3,4-Dihydroxy-L-phenylalanine carboxy-lyase (EC 4.1.1.25, 4.1.1.28), encoded by 390333_._13_._peg_._298.
- O2 + 2 p-hydroxyphenylpyruvate <=> 2 CO2 + 2 4-Hydroxyphenylacetate in the cytosol. 4-Hydroxyphenylpyruvate:oxygen oxidoreductase (decarboxylating) (EC 1.2.3.13), encoded by 390333_._13_._peg_._1412 or 390333_._13_._peg_._1565 or 390333_._13_._peg_._1760 or 390333_._13_._peg_._1761 or 390333_._13_._peg_._1763 or 390333_._13_._peg_._1848 or 390333_._13_._peg_._1849 or 390333_._13_._peg_._1850 or 390333_._13_._peg_._523 or 390333_._13_._peg_._734.
- NAD + 3,4-Dihydroxyphenylethyleneglycol <=> NADH + H+ + 3,4-Dihydroxymandelaldehyde in the cytosol. 3,4-Dihydroxyphenylethyleneglycol:NAD+ oxidoreductase (EC 1.1.1.1), encoded by 390333_._13_._peg_._1581 or 390333_._13_._peg_._1582 or 390333_._13_._peg_._1583 or 390333_._13_._peg_._918.

Genes: 390333_._13_._peg_._298, 390333_._13_._peg_._1412, 390333_._13_._peg_._1565, 390333_._13_._peg_._1760, 390333_._13_._peg_._1761, 390333_._13_._peg_._1763, 390333_._13_._peg_._1848, 390333_._13_._peg_._1849, 390333_._13_._peg_._1850, 390333_._13_._peg_._523, 390333_._13_._peg_._734, 390333_._13_._peg_._1581, 390333_._13_._peg_._1582, 390333_._13_._peg_._1583, 390333_._13_._peg_._918

Subsystem: Tyrosine metabolism